Path2Models BMID000000141246: Fatty acid degradation
Organism: Plasmodium falciparum (isolate HB3)
3 reactions and 9 genes.
The model assigns no subsystems; reactions are grouped by the KEGG pathway of their KEGG reaction, so a group may be only a fragment of its pathway. Arrows are two-way because the pipeline did not curate directions.

- CoA + 3-oxohexanoyl-CoA <=> acetyl-CoA(4-) + butanoyl-CoA in the intracellular. butanoyl-CoA:acetyl-CoA C-butanoyltransferase (EC 2.3.1.155, 2.3.1.16, 2.3.1.9), encoded by PFHG_03391.
- CoA + acetoacetyl-CoA(4-) <=> 2 acetyl-CoA(4-) in the intracellular. Acetyl-CoA:acetyl-CoA C-acetyltransferase (EC 2.3.1.16, 2.3.1.9), encoded by PFHG_03391.
- diphosphate(3-) + AMP + palmitoyl-CoA <=> palmitate + CoA + ATP in the intracellular. Palmitate:CoA ligase (AMP-forming) (EC 6.2.1.12, 6.2.1.3), encoded by PFHG_02005 or PFHG_02008 or PFHG_02843 or PFHG_03703 or PFHG_03827 or PFHG_03967 or PFHG_04989 or PFHG_05044.